One subsystem of bin_38 (hariszaf/microbetag), a genome-scale metabolic model of an organism or community that the file does not name: 9 reactions and 3 genes.
The model file names no subsystems; reactions are grouped by the subsystem or pathway that their identifiers have in BiGG, VMH, KEGG or MetaCyc, so a group may be only a fragment of its pathway.

1. Arginase, EC 3.5.3.1
   L-Arginine + H2O -> L Ornithine + Urea  (cytosol)
   Genes: bin_38_peg_1119

2. Ornithine carbamoyltransferase, EC 2.1.3.3
   Carbamoyl phosphate + L Ornithine <-> L-Citrulline + H+ + Phosphate  (cytosol)
   Genes: bin_38_peg_77

3. Dihydroxy acid dehydratase  2 3 dihydroxy 3 methylpentanoate
   (R)-2,3-Dihydroxy-3-methylpentanoate -> R 2 Oxo 3 methylpentanoate + H2O  (cytosol)

4. Isoleucine dehydrogenase, EC 1.4.1.20, 1.4.1.9
   H2O + L-Isoleucine + NAD+ <-> R 2 Oxo 3 methylpentanoate + H+ + NADH + Ammonium  (cytosol)
   Genes: bin_38_peg_344

5. 3 hydroxyisobutyryl CoA hydrolase, EC 3.1.2.4
   H2O + S 3 Hydroxyisobutyryl CoA C25H38N7O18P3S -> 3-Hydroxy-2-methylpropanoate + CoA + 2 H+  (cytosol)

6. L amino acid ligase  L glycine L glycine
   ATP + 2 Glycine -> ADP + Glycylglycine + H+ + Phosphate  (cytosol)

7. L methionine R oxide reductase  trdrd
   L methionine R oxide + Reduced thioredoxin -> H2O + L-Methionine + Oxidized thioredoxin  (cytosol)

8. L methionine S oxide reductase  trdrd, EC 1.8.4.13, 1.8.4.14
   L Methionine S oxide + Reduced thioredoxin -> H2O + L-Methionine + Oxidized thioredoxin  (cytosol)

9. Methylmalonate semialdehyde dehydrogenase  acylating
   CoA + S Methylmalonate semialdehyde + NAD+ -> CO2 + NADH + Propanoyl-CoA  (cytosol)

Genes: bin_38_peg_1119, bin_38_peg_344, bin_38_peg_77

Subsystem: Amino acids and related molecules